One subsystem of AGORA2 Cutibacterium acnes HL099PA1, a genome-scale metabolic model of Cutibacterium acnes HL099PA1, version 2.01: 6 reactions and 5 genes.

- 2-Hydroxy-3-oxoadipate + CO2 <=> 2-Oxoglutarate + glyoxylate + H+ in the cytosol. 2-Hydroxy-3-oxoadipate glyoxylate-lyase (carboxylating), encoded by HMPREF9343_RS04365.
- glyoxylate + H2O + NAD+ => 2 H+ + NADH + oxalate(2-) in the cytosol. Glyoxylate Oxidase, encoded by WP_002516030.1.
- ATP + D-glycerate => D-Glycerate 2-phosphate + ADP + H+ in the cytosol. Glycerate Kinase (EC 2.7.1.165, 2.7.1.31), encoded by WP_002520548.1 or HMPREF9343_RS05945.
- ATP + D-xylulose => ADP + H+ + D-Xylulose 1-phosphate in the cytosol. Ketohexokinase (D-Xylulose) (EC 2.7.1.5), no gene assigned.
- D-Xylulose 1-phosphate <=> Dihydroxyacetone phosphate + glycolaldehyde in the cytosol. D-Fructose 1-Phosphate D-Glyceraldehyde-3-Phosphate-Lyase (EC 4.1.2.19), no gene assigned.
- 2-phosphonatoglycolate(3-) + H2O => glycolate + phosphate in the cytosol. Phosphoglycolate Phosphatase (EC 3.1.3.18), encoded by HMPREF9343_RS01385.

Genes: HMPREF9343_RS04365, WP_002516030.1, WP_002520548.1, HMPREF9343_RS05945, HMPREF9343_RS01385

Subsystem: Glyoxylate and dicarboxylate metabolism